AAA028E20Balanced (celawson87/reverseEcology): YgfZ|TCA Cycle|Succinate dehydrogenase|Serine-glyoxylate cycle
Organism: an organism or community that the file does not name
3 reactions and 2 genes.

- Fumarate + Menaquinol 8 <-> Succinate + Menaquinone 8 in the cytoplasm. fumarate reductase (EC 1.3.99.1), encoded by (AAA028E20_AnnotatedGenome.CDS.1592 and AAA028E20_AnnotatedGenome.CDS.1591) or AAA028E20_AnnotatedGenome.CDS.1591.
- Fumarate + 2-Demethylmenaquinol 8 <-> Succinate + 2-Demethylmenaquinone 8 in the cytoplasm. fumarate reductase (EC 1.3.99.1), encoded by (AAA028E20_AnnotatedGenome.CDS.1592 and AAA028E20_AnnotatedGenome.CDS.1591) or AAA028E20_AnnotatedGenome.CDS.1591.
- Succinate + Ubiquinone-8 <-> Fumarate + Ubiquinol-8 in the cytoplasm. succinate dehydrogenase (irreversible) (EC 1.3.99.1), encoded by (AAA028E20_AnnotatedGenome.CDS.1592 and AAA028E20_AnnotatedGenome.CDS.1591) or AAA028E20_AnnotatedGenome.CDS.1591.